One subsystem of SRR9274879.asm1 (Gibbons-Lab/2021_microbiome_course_data), a genome-scale metabolic model of an organism or community that the file does not name: 47 reactions and 25 genes.
The model file names no subsystems; reactions are grouped by the subsystem or pathway that their identifiers have in BiGG, VMH, KEGG or MetaCyc, so a group may be only a fragment of its pathway.

reaction | equation | compartment | EC | gene rule | PMID
D-alanine-D-alanine ligase (reversible) | 2 D-Alanine + ATP <-> ADP + D-Alanyl-D-alanine + H+ + Phosphate | cytosol | 6.3.2.4 | k141_47_71 | -
UDP-N-acetylmuramoyl-L-alanyl-D-glutamyl-meso-2,6-diaminopimeloyl-D-alanyl-D-alanine synthetase | D-Alanyl-D-alanine + ATP + UDP-N-acetylmuramoyl-L-alanyl-D-gamma-glutamyl-meso-2,6-diaminopimelate -> ADP + H+ + Phosphate + UDP-N-acetylmuramoyl-L-alanyl-D-glutamyl-meso-2,6-diaminopimeloyl-D-alanyl-D-alanine | cytosol | 6.3.2.10 | k141_83_108 | -
Phospho-N-acetylmuramoyl-pentapeptide-transferase (meso-2,6-diaminopimelate) | Undecaprenyl phosphate + UDP-N-acetylmuramoyl-L-alanyl-D-glutamyl-meso-2,6-diaminopimeloyl-D-alanyl-D-alanine -> Undecaprenyl-diphospho-N-acetylmuramoyl-L-alanyl-D-glutamyl-meso-2,6-diaminopimeloyl-D-alanyl-D-alanine + UMP | cytosol | 2.7.8.13 | k141_83_109 | -
UDP-N-acetylglucosamine-N-acetylmuramyl-(pentapeptide)pyrophosphoryl-undecaprenol N-acetylglucosamine transferase | UDP-N-acetyl-D-glucosamine + Undecaprenyl-diphospho-N-acetylmuramoyl-L-alanyl-D-glutamyl-meso-2,6-diaminopimeloyl-D-alanyl-D-alanine -> H+ + Undecaprenyl-diphospho-N-acetylmuramoyl-(N-acetylglucosamine)-L-ala-D-glu-meso-2,6-diaminopimeloyl-D-ala-D-ala + UDP | cytosol | 2.4.1.227 | k141_83_112 | -
Ethanolamine ammonia-lyase | Ethanolamine -> Acetaldehyde + Ammonium | cytosol | 4.3.1.7 | - | -
Fatty-acid-CoA thioesterase (decanoate) | Decanoyl-CoA (n-C10:0CoA) + H2O -> CoA + Decanoate (n-C10:0) + H+ | cytosol | 3.1.2.2 | k141_79_14 | -
Fatty-acid-CoA thioesterase (octanoate) | H2O + Octanoyl-CoA (n-C8:0CoA) -> CoA + H+ + Octanoate (n-C8:0) | cytosol | - | k141_79_14 | -
Acyl-[acyl-carrier-protein] synthetase  (n-C8:0) | Acyl carrier protein + ATP + Octanoate (n-C8:0) -> AMP + Octanoyl-ACP (n-C8:0ACP) + Diphosphate | cytosol | 6.2.1. | k141_74_89 | -
Fatty-acyl-ACP hydrolase | H2O + Octanoyl-ACP (n-C8:0ACP) -> Acyl carrier protein + H+ + Octanoate (n-C8:0) | cytosol | 3.1.2.21 | - | -
Acyl-[acyl-carrier-protein] synthetase  (n-C14:1) | Acyl carrier protein + ATP + Tetradecenoate (n-C14:1) -> AMP + Diphosphate + Cis-tetradec-7-enoyl-[acyl-carrier protein] (n-C14:1) | cytosol | 6.2.1.20 | k141_74_89 | -
Fatty-acyl-ACP hydrolase | H2O + Cis-tetradec-7-enoyl-[acyl-carrier protein] (n-C14:1) -> Acyl carrier protein + H+ + Tetradecenoate (n-C14:1) | cytosol | 3.1.2.14 | k141_32_1 and k141_47_1 | -
Acyl-[acyl-carrier-protein] synthetase  (n-C16:1) | Acyl carrier protein + ATP + Hexadecenoate (n-C16:1) -> AMP + Cis-hexadec-9-enoyl-[acyl-carrier protein] (n-C16:1) + Diphosphate | cytosol | - | k141_74_89 | -
Fatty-acyl-ACP hydrolase | H2O + Cis-hexadec-9-enoyl-[acyl-carrier protein] (n-C16:1) -> Acyl carrier protein + H+ + Hexadecenoate (n-C16:1) | cytosol | 3.1.2.14 | k141_32_1 and k141_47_1 | -
Acyl-[acyl-carrier-protein] synthetase  (n-C12:0) | Acyl carrier protein + ATP + Dodecanoate (n-C12:0) -> AMP + Dodecanoyl-ACP (n-C12:0ACP) + Diphosphate | cytosol | 6.2.1. | k141_74_89 | -
Fatty-acyl-ACP hydrolase | Dodecanoyl-ACP (n-C12:0ACP) + H2O -> Acyl carrier protein + Dodecanoate (n-C12:0) + H+ | cytosol | 3.1.2.21 | k141_32_1 and k141_47_1 | -
Fatty-acid-CoA ligase (dodecanoate transport via vectoral Co-A coupling) | ATP [cytosol] + CoA [cytosol] + Dodecanoate (n-C12:0) [periplasm] + H+ [periplasm] -> AMP [cytosol] + Dodecanoyl-CoA (n-C12:0CoA) [cytosol] + H+ [cytosol] + Diphosphate [cytosol] | several | - | k141_53_38 or k141_53_90 | -
Fatty-acid-CoA thioesterase (dodecanoate) | Dodecanoyl-CoA (n-C12:0CoA) + H2O -> CoA + Dodecanoate (n-C12:0) + H+ | cytosol | 3.1.2.2 | k141_79_14 | -
Fatty-acid-CoA ligase (tetradecanoate transport via vectoral Co-A coupling) | ATP [cytosol] + CoA [cytosol] + H+ [periplasm] + Tetradecanoate (n-C14:0) [periplasm] -> AMP [cytosol] + H+ [cytosol] + Diphosphate [cytosol] + Tetradecanoyl-CoA (n-C14:0CoA) [cytosol] | several | - | k141_53_38 or k141_53_90 | -
Fatty-acid-CoA thioesterase (tetradecanoate) | H2O + Tetradecanoyl-CoA (n-C14:0CoA) -> CoA + H+ + Tetradecanoate (n-C14:0) | cytosol | 3.1.2.2 | k141_79_14 | -
Fatty-acid-CoA ligase (tetradecenoate transport via vectoral Co-A coupling) | ATP [cytosol] + CoA [cytosol] + H+ [periplasm] + Tetradecenoate (n-C14:1) [periplasm] -> AMP [cytosol] + H+ [cytosol] + Diphosphate [cytosol] + Tetradecenoyl-CoA (n-C14:1CoA) [cytosol] | several | - | k141_53_38 or k141_53_90 | -
Fatty-acid-CoA thioesterase (tetradecenoate) | H2O + Tetradecenoyl-CoA (n-C14:1CoA) -> CoA + H+ + Tetradecenoate (n-C14:1) | cytosol | - | k141_79_14 | -
Fatty-acid-CoA ligase (hexadecanoate transport via vectoral Co-A coupling) | ATP [cytosol] + CoA [cytosol] + H+ [periplasm] + Hexadecanoate (n-C16:0) [periplasm] -> AMP [cytosol] + H+ [cytosol] + Palmitoyl-CoA (n-C16:0CoA) [cytosol] + Diphosphate [cytosol] | several | - | k141_53_38 or k141_53_90 | -
Fatty-acid-CoA thioesterase (hexadecanoate) | H2O + Palmitoyl-CoA (n-C16:0CoA) -> CoA + H+ + Hexadecanoate (n-C16:0) | cytosol | 3.1.2.2, 3.1.2.22 | k141_79_14 | -
Fatty-acid-CoA ligase (hexadecenoate transport via vectoral Co-A coupling) | ATP [cytosol] + CoA [cytosol] + H+ [periplasm] + Hexadecenoate (n-C16:1) [periplasm] -> AMP [cytosol] + H+ [cytosol] + Hexadecenoyl-CoA (n-C16:1CoA) [cytosol] + Diphosphate [cytosol] | several | - | k141_53_38 or k141_53_90 | -
Fatty-acid-CoA thioesterase (hexadecenoate) | H2O + Hexadecenoyl-CoA (n-C16:1CoA) -> CoA + H+ + Hexadecenoate (n-C16:1) | cytosol | - | k141_79_14 | -
Fatty-acid-CoA ligase (octadecanoate transport via vectoral Co-A coupling) | ATP [cytosol] + CoA [cytosol] + H+ [periplasm] + Octadecanoate (n-C18:0) [periplasm] -> AMP [cytosol] + H+ [cytosol] + Diphosphate [cytosol] + Stearoyl-CoA (n-C18:0CoA) [cytosol] | several | - | k141_53_38 or k141_53_90 | -
Fatty-acid-CoA thioesterase (octadecanoate) | H2O + Stearoyl-CoA (n-C18:0CoA) -> CoA + H+ + Octadecanoate (n-C18:0) | cytosol | 3.1.2.2 | k141_79_14 | -
Fatty-acid-CoA ligase (octadecenoate transport via vectoral Co-A coupling) | ATP [cytosol] + CoA [cytosol] + H+ [periplasm] + Octadecenoate (n-C18:1) [periplasm] -> AMP [cytosol] + H+ [cytosol] + Octadecenoyl-CoA (n-C18:1CoA) [cytosol] + Diphosphate [cytosol] | several | - | k141_53_38 or k141_53_90 | -
Fatty-acid-CoA thioesterase (octadecenoate) | H2O + Octadecenoyl-CoA (n-C18:1CoA) -> CoA + H+ + Octadecenoate (n-C18:1) | cytosol | - | k141_79_14 | -
Fatty-acid-CoA ligase (hexanoate transport via vectoral Co-A coupling) | ATP [cytosol] + CoA [cytosol] + H+ [periplasm] + Hexanoate (n-C6:0) [periplasm] -> AMP [cytosol] + H+ [cytosol] + Hexanoyl-CoA (n-C6:0CoA) [cytosol] + Diphosphate [cytosol] | several | - | k141_53_38 or k141_53_90 | -
Fatty-acid-CoA thioesterase (hexanoate) | H2O + Hexanoyl-CoA (n-C6:0CoA) -> CoA + H+ + Hexanoate (n-C6:0) | cytosol | - | k141_79_14 | -
Glucosamine-1-phosphate N-acetyltransferase | Acetyl-CoA + D-Glucosamine 1-phosphate -> N-Acetyl-D-glucosamine 1-phosphate + CoA + H+ | cytosol | 2.3.1.157, 2.3.1.4 | k141_48_68 | -
UDP-N-acetylglucosamine diphosphorylase | N-Acetyl-D-glucosamine 1-phosphate + H+ + UTP -> Diphosphate + UDP-N-acetyl-D-glucosamine | cytosol | 2.7.7.23 | k141_48_68 | -
UDP-N-acetylglucosamine 1-carboxyvinyltransferase | Phosphoenolpyruvate + UDP-N-acetyl-D-glucosamine -> Phosphate + UDP-N-acetyl-3-O-(1-carboxyvinyl)-D-glucosamine | cytosol | 2.5.1.7 | k141_47_74 | -
UDP-N-acetylenolpyruvoylglucosamine reductase | H+ + NADPH + UDP-N-acetyl-3-O-(1-carboxyvinyl)-D-glucosamine -> NADP+ + UDP-N-acetylmuramate | cytosol | 1.3.1.98 | k141_32_41 | -
UDP-N-acetylmuramoyl-L-alanine synthetase | L-Alanine + ATP + UDP-N-acetylmuramate -> ADP + H+ + Phosphate + UDP-N-acetylmuramoyl-L-alanine | cytosol | 6.3.2.8 | k141_83_113 or k141_90_31 | -
UDP-N-acetylmuramoyl-L-alanyl-D-glutamate synthetase | ATP + D-Glutamate + UDP-N-acetylmuramoyl-L-alanine -> ADP + H+ + Phosphate + UDP-N-acetylmuramoyl-L-alanyl-D-glutamate | cytosol | 6.3.2.9 | k141_83_110 or k141_83_127 | -
UDP-N-acetylmuramoyl-L-alanyl-D-glutamyl-meso-2,6-diaminopimelate synthetase | Meso-2,6-Diaminoheptanedioate + ATP + UDP-N-acetylmuramoyl-L-alanyl-D-glutamate -> ADP + H+ + Phosphate + UDP-N-acetylmuramoyl-L-alanyl-D-gamma-glutamyl-meso-2,6-diaminopimelate | cytosol | 6.3.2.13 | k141_83_108 or k141_83_110 or k141_83_127 | -
UTP-glucose-1-phosphate uridylyltransferase (irreversible) | D-Glucose 1-phosphate + H+ + UTP -> Diphosphate + UDPglucose | cytosol | 2.7.7.64, 2.7.7.9 | k141_71_51 | -
Glutamine-fructose-6-phosphate transaminase | D-Fructose 6-phosphate + L-Glutamine -> D-Glucosamine 6-phosphate + L-Glutamate | cytosol | 2.6.1.16 | k141_79_86 | -
Phosphoglucosamine mutase | D-Glucosamine 1-phosphate <-> D-Glucosamine 6-phosphate | cytosol | 5.4.2.10 | k141_23_24 | -
Glutamate racemase | D-Glutamate <-> L-Glutamate | cytosol | 5.1.1.3 | k141_83_9 | -
Myo-inositol 1-phosphatase | H2O + 1D-myo-Inositol 1-phosphate -> Myo-Inositol + Phosphate | cytosol | 3.1.3.25 | k141_26_8 | -
Undecaprenyl-diphosphatase | H2O + Undecaprenyl diphosphate -> H+ + Phosphate + Undecaprenyl phosphate | cytosol | - | k141_71_39 or k141_75_37 | -
Undecaprenyl-diphosphatase (periplasm) | H2O + Undecaprenyl diphosphate -> H+ + Phosphate + Undecaprenyl phosphate | extracellular space | - | k141_71_39 | -
GDP-mannose phyrophosphatase | GDP-D-mannose + H2O -> GMP + 2 H+ + D-Mannose 1-phosphate | cytosol | 3.6.1.-, 3.6.1.21 | - | -
Mannose-1-phosphate guanylyltransferase (GDP) | GDP + H+ + D-Mannose 1-phosphate -> GDP-D-mannose + Phosphate | cytosol | 2.7.7.22 | k141_53_98 | -

Genes: k141_74_89, k141_47_71, k141_32_1, k141_47_1, k141_79_14, k141_53_38, k141_53_90, k141_48_68, k141_71_51, k141_79_86, k141_83_9, k141_53_98, k141_26_8, k141_83_109, k141_23_24, k141_83_108, k141_83_110, k141_83_127, k141_47_74, k141_83_112, k141_83_113, k141_90_31, k141_32_41, k141_71_39, k141_75_37

Subsystem: Cell Envelope Biosynthesis